Reactions with no subsystem in an organism or community that the file does not name (part 3 of 11)
Subsystem of pairedModel_AS40_Kbase.sbml_6B07_Kbase (ashi198/FBA_analysis), a genome-scale metabolic model of an organism or community that the file does not name. It holds 1848 reactions.

- NAD + D Mannonate <=> H plus + NADH + D Fructuronate in the cytosol_0. D Mannonate NAD plus 5 oxidoreductase, no gene assigned. PROTEIN_ASSOCIATION:AS40.fsa_assembly.RAST.CDS.2886
- H plus + NADH + XMP => IMP + NAD + H2O in the cytosol_0. IMP NAD plus oxidoreductase, no gene assigned. PROTEIN_ASSOCIATION:AS40.fsa_assembly.RAST.CDS.2413
- IMP + H2O => Phosphate + Inosine in the cytosol_0. Inosine 5 monophosphate phosphohydrolase, no gene assigned. PROTEIN_ASSOCIATION:((AS40.fsa_assembly.RAST.CDS.3764 or AS40.fsa_assembly.RAST.CDS.3765) or AS40.fsa_assembly.RAST.CDS.1770 or AS40.fsa_assembly.RAST.CDS.3230)
- Phosphate + Inosine <=> HYXN + Ribose 1 phosphate in the cytosol_0. inosine phosphate alpha D ribosyltransferase, no gene assigned. PROTEIN_ASSOCIATION:(AS40.fsa_assembly.RAST.CDS.3197 or AS40.fsa_assembly.RAST.CDS.1945)
- Phosphate + Deoxyinosine <=> HYXN + deoxyribose 1 phosphate in the cytosol_0. Deoxyinosine orthophosphate ribosyltransferase, no gene assigned. PROTEIN_ASSOCIATION:(AS40.fsa_assembly.RAST.CDS.1945 or AS40.fsa_assembly.RAST.CDS.3197)
- Phosphate + Deoxyadenosine <=> Adenine + deoxyribose 1 phosphate in the cytosol_0. Deoxyadenosine orthophosphate ribosyltransferase, no gene assigned. PROTEIN_ASSOCIATION:(AS40.fsa_assembly.RAST.CDS.3197 or AS40.fsa_assembly.RAST.CDS.1945)
- Adenosine + Phosphate <=> Ribose 1 phosphate + Adenine in the cytosol_0. Adenosine phosphate alpha D ribosyltransferase, no gene assigned. PROTEIN_ASSOCIATION:(AS40.fsa_assembly.RAST.CDS.3197 or AS40.fsa_assembly.RAST.CDS.1945)
- Phosphate + Guanosine <=> Ribose 1 phosphate + Guanine in the cytosol_0. guanosine phosphate alpha D ribosyltransferase, no gene assigned. PROTEIN_ASSOCIATION:(AS40.fsa_assembly.RAST.CDS.1945 or AS40.fsa_assembly.RAST.CDS.3197)
- PRPP + Guanine => PPi + H plus + GMP in the cytosol_0. GMP diphosphate 5 phospho alpha D ribosyltransferase, no gene assigned. PROTEIN_ASSOCIATION:AS40.fsa_assembly.RAST.CDS.1713
- H plus + ATP + 5 phosphomevalonate => ADP + 5 diphosphomevalonate in the cytosol_0. ATP R 5 phosphomevalonate phosphotransferase, no gene assigned. PROTEIN_ASSOCIATION:AS40.fsa_assembly.RAST.CDS.1722
- ATP + 5 diphosphomevalonate => ADP + CO2 + Phosphate + Isopentenyldiphosphate in the cytosol_0. ATP R 5 diphosphomevalonate carboxy lyase adding ATP isopentenyl diphosphate forming, no gene assigned. PROTEIN_ASSOCIATION:AS40.fsa_assembly.RAST.CDS.1721
- Isopentenyldiphosphate + Farnesyldiphosphate => PPi + H plus + Geranylgeranyl diphosphate in the cytosol_0. trans trans Farnesyl diphosphate isopentenyl diphosphate farnesyltranstransferase, no gene assigned. PROTEIN_ASSOCIATION:AS40.fsa_assembly.RAST.CDS.948
- Cytidine + dGTP <=> H plus + CMP + dGDP in the cytosol_0. dGTP cytidine 5 phosphotransferase, no gene assigned. PROTEIN_ASSOCIATION:AS40.fsa_assembly.RAST.CDS.498
- NAD + 3 Phosphoglycerate <=> H plus + NADH + 3 Phosphonooxypyruvate in the cytosol_0. 3 Phospho D glycerate NAD plus 2 oxidoreductase, no gene assigned. PROTEIN_ASSOCIATION:(AS40.fsa_assembly.RAST.CDS.2945 or AS40.fsa_assembly.RAST.CDS.317 or AS40.fsa_assembly.RAST.CDS.1022)
- 2 H plus + Dianteisoheptadecanoylphosphatidylserine => CO2 + Dianteisoheptadecanoylphosphatidylethanolamine in the cytosol_0. anteisoheptadecanoyl phosphatidylserine decarboxylase, no gene assigned. PROTEIN_ASSOCIATION:AS40.fsa_assembly.RAST.CDS.707
- CMP KDO + KDO lipid IVA <=> H plus + CMP + kdo2 lipid iva in the cytosol_0. CMP 3 deoxy D manno oct 2 ulosonate KDO lipid IVA 3 deoxy D manno oct 2 ulosonate transferase, no gene assigned. PROTEIN_ASSOCIATION:AS40.fsa_assembly.RAST.CDS.1671
- H plus + L Aspartate => CO2 + beta Alanine in the cytosol_0. L aspartate 1 carboxy lyase beta alanine forming, no gene assigned. PROTEIN_ASSOCIATION:AS40.fsa_assembly.RAST.CDS.1375
- 2 H plus + NADH + beta Alanine <=> NAD + H2O + 3 Aminopropanal in the cytosol_0. 3 aminopropanal NAD plus oxidoreductase, no gene assigned. PROTEIN_ASSOCIATION:(AS40.fsa_assembly.RAST.CDS.1989 or AS40.fsa_assembly.RAST.CDS.2973)
- ATP + beta Alanine + Pantoate => PPi + 2 H plus + AMP + PAN in the cytosol_0. Pantoate beta alanine ligase AMP forming, no gene assigned. PROTEIN_ASSOCIATION:AS40.fsa_assembly.RAST.CDS.1376
- H plus + NADH + 2E Hexadecenoyl acp => NAD + hexadecanoyl acp in the cytosol_0. Hexadecanoyl acyl carrier protein malonyl CoA C acyltransferasedecarboxylating oxoacyl and enoyl reducing, no gene assigned. PROTEIN_ASSOCIATION:AS40.fsa_assembly.RAST.CDS.3756
- Malonyl acyl carrierprotein + hexadecanoyl acp => CO2 + ACP + 3 Oxooctodecanoyl ACP in the cytosol_0. 3 Oxooctodecanoyl ACP malonyl acyl carrier protein C acyltransferase decarboxylating, no gene assigned. PROTEIN_ASSOCIATION:AS40.fsa_assembly.RAST.CDS.1335
- H plus + Succinylbenzoyl CoA => H2O + 1 4 Dihydroxy 2 naphthoyl CoA in the cytosol_0. 4 2 carboxyphenyl 4 oxobutanoyl CoA dehydratase cyclizing, no gene assigned. PROTEIN_ASSOCIATION:AS40.fsa_assembly.RAST.CDS.2700
- 2 H plus + NADH + 2E Tetradecenoyl acp => NAD + Myristoyl ACP in the cytosol_0. Tetradecanoyl acyl carrier protein malonyl CoA C acyltransferasedecarboxylating oxoacyl and enoyl reducing, no gene assigned. PROTEIN_ASSOCIATION:AS40.fsa_assembly.RAST.CDS.3756
- Myristoyl ACP + Malonyl acyl carrierprotein => CO2 + ACP + 3 oxohexadecanoyl acp in the cytosol_0. Tetradecanoyl acyl carrier protein malonyl acyl carrier protein C acyltransferase decarboxylating, no gene assigned. PROTEIN_ASSOCIATION:AS40.fsa_assembly.RAST.CDS.1335
- NADP + R 3 hydroxypalmitoyl acyl carrierprotein <=> NADPH + 3 oxohexadecanoyl acp in the cytosol_0. 3R 3 Hydroxypalmitoyl acyl carrier protein NADP plus oxidoreductase, no gene assigned. PROTEIN_ASSOCIATION:AS40.fsa_assembly.RAST.CDS.3035
- Myristoyl ACP + Lauroyl KDO2 lipid IVA => ACP + kdo2 lipid a in the cytosol_0. R05075, no gene assigned. PROTEIN_ASSOCIATION:Unknown
- 3 H plus + ADP L glycero D manno heptose + kdo2 lipid a => ADP + heptosyl kdo2 lipidA in the cytosol_0. RXN0 5118c, no gene assigned. PROTEIN_ASSOCIATION:Unknown
- ADP L glycero D manno heptose + heptosyl kdo2 lipidA => ADP + heptosyl heptosyl kdo2 lipidA in the cytosol_0. RXN0 5061c, no gene assigned. PROTEIN_ASSOCIATION:Unknown
- ATP + heptosyl heptosyl kdo2 lipidA => 4 H plus + ADP + phospho heptosyl heptosyl kdo2 lipidA in the cytosol_0. LPS heptose kinase I LPS core synthesis, no gene assigned. PROTEIN_ASSOCIATION:Unknown
- H plus + NADH + 14 methyl trans hexa dec 2 enoyl ACP => NAD + 14 methyl hexa decanoyl ACP in the cytosol_0. 14 methyl trans hexa dec 2 enoyl ACP NAD plus oxidoreductase A specific, no gene assigned. PROTEIN_ASSOCIATION:AS40.fsa_assembly.RAST.CDS.3756
- 2 H plus + Siroheme <=> Sirohydrochlorin + Fe2 plus in the cytosol_0. S Adenosyl L methionine uroporphyrin III C methyltransferase, no gene assigned. PROTEIN_ASSOCIATION:AS40.fsa_assembly.RAST.CDS.241
- H plus + NAD + 2 Fe2 plus <=> NADH + 2 fe3 in the cytosol_0. Fe2 plus NAD plus oxidoreductase, no gene assigned. PROTEIN_ASSOCIATION:Unknown
- NAD + L Threonine <=> H plus + NADH + L 2 Amino acetoacetate in the cytosol_0. L threonine NAD plus oxidoreductase, no gene assigned. PROTEIN_ASSOCIATION:AS40.fsa_assembly.RAST.CDS.81
- NAD + S 3 Hydroxydodecanoyl CoA <=> H plus + NADH + 3 Oxododecanoyl CoA in the cytosol_0. S 3 hydroxydodecanoyl CoA NAD plus oxidoreductase, no gene assigned. PROTEIN_ASSOCIATION:AS40.fsa_assembly.RAST.CDS.2218
- H plus + H2O + Cytidine => NH3 + Uridine in the cytosol_0. Cytidine aminohydrolase, no gene assigned. PROTEIN_ASSOCIATION:AS40.fsa_assembly.RAST.CDS.1751
- Uridine + TTP => H plus + UMP + dTDP in the cytosol_0. dTTP uridine 5 phosphotransferase, no gene assigned. PROTEIN_ASSOCIATION:AS40.fsa_assembly.RAST.CDS.498
- NAD + D Mannitol <=> H plus + NADH + D Fructose in the cytosol_0. D Mannitol NAD plus 2 oxidoreductase, no gene assigned. PROTEIN_ASSOCIATION:(AS40.fsa_assembly.RAST.CDS.2242 or AS40.fsa_assembly.RAST.CDS.2244)
- 2 H plus + phosphatidylserine ditetradec 7 enoyl => CO2 + phosphatidylethanolamine ditetradec 7 enoyl in the cytosol_0. Phosphatidylserine decarboxylase n C14 1, no gene assigned. PROTEIN_ASSOCIATION:AS40.fsa_assembly.RAST.CDS.707
- NADP + dTDP rhamnose <=> H plus + NADPH + dTDP 4 oxo L rhamnose in the cytosol_0. dTDP 6 deoxy L mannose NADP plus 4 oxidoreductase, no gene assigned. PROTEIN_ASSOCIATION:AS40.fsa_assembly.RAST.CDS.1250
- NADP + Dihydrofolate <=> H plus + NADPH + Folate in the cytosol_0. dihydrofolate NADP plus oxidoreductase, no gene assigned. PROTEIN_ASSOCIATION:AS40.fsa_assembly.RAST.CDS.833
- NADP + 2 3 Dihydroxy isovalerate <=> H plus + NADPH + 2 Oxo 3 hydroxyisovalerate in the cytosol_0. 2 3 Dihydroxy 3 methylbutanoate NADP plus oxidoreductase isomerizing, no gene assigned. PROTEIN_ASSOCIATION:AS40.fsa_assembly.RAST.CDS.2165
- H plus + NADH + 4 methyl trans hex 2 enoyl ACP => NAD + 4 methyl hexanoyl ACP in the cytosol_0. 4 methyl trans hex 2 enoyl ACP NAD plus oxidoreductase A specific, no gene assigned. PROTEIN_ASSOCIATION:AS40.fsa_assembly.RAST.CDS.3756
- H plus + H2O + met L ala L <=> L Alanine + L Methionine in the cytosol_0. methionyl aminopeptidase, no gene assigned. PROTEIN_ASSOCIATION:AS40.fsa_assembly.RAST.CDS.2322
- H2O + ala L asp L <=> L Aspartate + L Alanine in the cytosol_0. RXN0 6975c, no gene assigned. PROTEIN_ASSOCIATION:AS40.fsa_assembly.RAST.CDS.2322
- L Alanine <=> D Alanine in the cytosol_0. alanine racemase, no gene assigned. PROTEIN_ASSOCIATION:(AS40.fsa_assembly.RAST.CDS.1173 or (AS40.fsa_assembly.RAST.CDS.2654 or AS40.fsa_assembly.RAST.CDS.1653))
- H2O + two linked disacharide pentapeptide and tetrapeptide murein units uncrosslinked middle of chain <=> two linked disacharide tetrapeptide murein units uncrosslinked middle of chain + D Alanine in the cytosol_0. murein D D carboxypeptidase murein5p4p periplasm, no gene assigned. PROTEIN_ASSOCIATION:AS40.fsa_assembly.RAST.CDS.3180
- H2O + UDP N acetylmuramoyl L alanyl D gamma glutamyl meso 2 6 diaminopimelate D alanine <=> D Alanine + UDP N acetylmuramoyl L alanyl D gamma glutamyl meso 2 6 diaminopimelate in the cytosol_0. UDP N acetylmuramoyl L alanyl D gamma glutamyl meso 2 6 diaminopimelate D alanine L D carboxypeptidase, no gene assigned. PROTEIN_ASSOCIATION:AS40.fsa_assembly.RAST.CDS.1392
- H2O + Ala <=> 2 D Alanine in the cytosol_0. D Ala D Ala dipeptidase, no gene assigned. PROTEIN_ASSOCIATION:AS40.fsa_assembly.RAST.CDS.523
- ATP + 2 D Alanine => H plus + ADP + Phosphate + Ala in the cytosol_0. D alanine D alanine ligase ADP forming, no gene assigned. PROTEIN_ASSOCIATION:AS40.fsa_assembly.RAST.CDS.2070
- H plus + NADPH + 2 Oxopropanal <=> NADP + Acetol in the cytosol_0. R02528, no gene assigned. PROTEIN_ASSOCIATION:AS40.fsa_assembly.RAST.CDS.3155
- H2O + NO + Cytochrome c3 plus <=> 2 H plus + Nitrite + Cytochrome c2 plus in the cytosol_0. nitric oxide ferricytochrome c oxidoreductase, no gene assigned. PROTEIN_ASSOCIATION:AS40.fsa_assembly.RAST.CDS.940
- H plus + ATP + UMP <=> ADP + UDP in the cytosol_0. ATP UMP phosphotransferase, no gene assigned. PROTEIN_ASSOCIATION:AS40.fsa_assembly.RAST.CDS.914
- 2 H plus + Glycerol 3 phosphate + Palmitoyl ACP => ACP + 1 hexadecanoyl sn glycerol 3 phosphate in the cytosol_0. glycerol 3 phosphate acyltransferase C16 0, no gene assigned. PROTEIN_ASSOCIATION:AS40.fsa_assembly.RAST.CDS.1334
- H plus + NADH + 8 methyl trans non 2 enoyl ACP => NAD + 8 methyl nonanoyl ACP in the cytosol_0. 8 methyl trans non 2 enoyl ACP NAD plus oxidoreductase A specific, no gene assigned. PROTEIN_ASSOCIATION:AS40.fsa_assembly.RAST.CDS.3756
- 2 H plus + phosphatidylserine dioctadec 11 enoyl => CO2 + phosphatidylethanolamine dioctadec 11 enoyl in the cytosol_0. Phosphatidylserine decarboxylase n C18 1, no gene assigned. PROTEIN_ASSOCIATION:AS40.fsa_assembly.RAST.CDS.707
- H plus + H2O + Guanine => NH3 + XAN in the cytosol_0. Guanine aminohydrolase, no gene assigned. PROTEIN_ASSOCIATION:AS40.fsa_assembly.RAST.CDS.3122
- Phosphate + Xanthosine <=> Ribose 1 phosphate + XAN in the cytosol_0. Xanthosine orthophosphate ribosyltransferase, no gene assigned. PROTEIN_ASSOCIATION:(AS40.fsa_assembly.RAST.CDS.1945 or AS40.fsa_assembly.RAST.CDS.3197)
- Uridine + dUTP <=> H plus + UMP + dUDP in the cytosol_0. dUTP uridine 5 phosphotransferase, no gene assigned. PROTEIN_ASSOCIATION:AS40.fsa_assembly.RAST.CDS.498
- 4 H plus + UroporphyrinogenIII => 4 CO2 + CoproporphyrinogenIII in the cytosol_0. Uroporphyrinogen III carboxy lyase, no gene assigned. PROTEIN_ASSOCIATION:AS40.fsa_assembly.RAST.CDS.1638
- 2 S Adenosyl L methionine + CoproporphyrinogenIII => 2 CO2 + 2 L Methionine + ProtoporphyrinogenIX + 2 5 Deoxyadenosine in the cytosol_0. coproporphyrinogen III S adenosyl L methionine oxidoreductasedecarboxylating, no gene assigned. PROTEIN_ASSOCIATION:AS40.fsa_assembly.RAST.CDS.346
- GTP + S Adenosyl L methionine + Donor H2 <=> H plus + L Methionine + 5 Deoxyadenosine + Acceptor + 8S 3 8 cyclo 7 8 dihydroguanosine 5 triphosphate in the cytosol_0. rxn45425, no gene assigned. PROTEIN_ASSOCIATION:AS40.fsa_assembly.RAST.CDS.2848
- NADPH + S Adenosyl L methionine + L Tyrosine <=> NADP + L Methionine + 5 Deoxyadenosine + Iminoglycine + p Cresol in the cytosol_0. rxn42709, no gene assigned. PROTEIN_ASSOCIATION:AS40.fsa_assembly.RAST.CDS.2468
- H plus + NADH + 2E Hexenoyl acp => NAD + Hexanoyl ACP in the cytosol_0. Hexanoyl acyl carrier protein malonyl CoA C acyltransferasedecarboxylating oxoacyl and enoyl reducing, no gene assigned. PROTEIN_ASSOCIATION:AS40.fsa_assembly.RAST.CDS.3756
- H plus + Hexanoyl CoA + FAD <=> FADH2 + 2E Hexenoyl CoA in the cytosol_0. Hexanoyl CoA acceptor 2 3 oxidoreductase, no gene assigned. PROTEIN_ASSOCIATION:(AS40.fsa_assembly.RAST.CDS.1955 or AS40.fsa_assembly.RAST.CDS.545)
- S Hydroxyhexanoyl CoA <=> H2O + 2E Hexenoyl CoA in the cytosol_0. S Hydroxyhexanoyl CoA hydro lyase, no gene assigned. PROTEIN_ASSOCIATION:AS40.fsa_assembly.RAST.CDS.1408
- 2 H plus + NADH + 1 Pyrroline 5 carboxylate => NAD + L Proline in the cytosol_0. L Proline NAD plus 5 oxidoreductase, no gene assigned. PROTEIN_ASSOCIATION:(AS40.fsa_assembly.RAST.CDS.2182 or AS40.fsa_assembly.RAST.CDS.59)
- H plus + NADH + L Glutamate + 2 Aminoadipate 6 semialdehyde => NAD + H2O + Saccharopine in the cytosol_0. N6 L 1 3 Dicarboxypropyl L lysine NAD plus oxidoreductase, no gene assigned. PROTEIN_ASSOCIATION:AS40.fsa_assembly.RAST.CDS.587
- 10 Formyltetrahydrofolate + GAR <=> H plus + Tetrahydrofolate + N Formyl GAR in the cytosol_0. 10 Formyltetrahydrofolate 5 phosphoribosylglycinamide formyltransferase, no gene assigned. PROTEIN_ASSOCIATION:AS40.fsa_assembly.RAST.CDS.1333
- 2 H plus + Diisoheptadecanoylphosphatidylserine => CO2 + Diisoheptadecanoylphosphatidylethanolamine in the cytosol_0. isoheptadecanoyl phosphatidylserine decarboxylase, no gene assigned. PROTEIN_ASSOCIATION:AS40.fsa_assembly.RAST.CDS.707
- H plus + UDP N acetylglucosamine + HMA => ACP + UDP 3 O beta hydroxymyristoyl N acetylglucosamine in the cytosol_0. 3 Hydroxytetradecanoly acyl carrier protein UDP N acetyl glucosamine 3 O 3 hydroxytetradecanoyltransferase, no gene assigned. PROTEIN_ASSOCIATION:(AS40.fsa_assembly.RAST.CDS.3030 or AS40.fsa_assembly.RAST.CDS.1334)
- NAD + Choline <=> H plus + NADH + Betaine aldehyde in the cytosol_0. R08557, no gene assigned. PROTEIN_ASSOCIATION:(AS40.fsa_assembly.RAST.CDS.3598 or AS40.fsa_assembly.RAST.CDS.3163)
- H plus + L Alanine + Pimeloyl CoA => CoA + CO2 + 8 Amino 7 oxononanoate in the cytosol_0. 6 Carboxyhexanoyl CoA L alanine C carboxyhexanoyltransferase decarboxylating, no gene assigned. PROTEIN_ASSOCIATION:AS40.fsa_assembly.RAST.CDS.1227
- NADP + 2 H2O + 1 Pyrroline 5 carboxylate <=> H plus + NADPH + L Glutamate in the cytosol_0. S 1 pyrroline 5 carboxylate NADP plus oxidoreductase, no gene assigned. PROTEIN_ASSOCIATION:AS40.fsa_assembly.RAST.CDS.196
- L Glutamate <=> D Glutamate in the cytosol_0. glutamate racemase, no gene assigned. PROTEIN_ASSOCIATION:AS40.fsa_assembly.RAST.CDS.1699
- ATP + UDP N acetylmuramoyl L alanine + D Glutamate => H plus + ADP + Phosphate + UDP N acetylmuramoyl L alanyl D glutamate in the cytosol_0. UDP N acetylmuramoyl L alanine D glutamate ligaseADP forming, no gene assigned. PROTEIN_ASSOCIATION:AS40.fsa_assembly.RAST.CDS.1782
- H plus + NADH + trans octadec 2 enoyl acyl carrier protein <=> NAD + Octadecanoyl ACP in the cytosol_0. enoyl acyl carrier protein reductase NADH n C18 0, no gene assigned. PROTEIN_ASSOCIATION:AS40.fsa_assembly.RAST.CDS.3756
- H plus + ATP + GMP <=> ADP + GDP in the cytosol_0. ATP GMP phosphotransferase, no gene assigned. PROTEIN_ASSOCIATION:AS40.fsa_assembly.RAST.CDS.1038
- H plus + NADPH + n acetylglutamyl phosphate => NADP + Phosphate + 2 Acetamido 5 oxopentanoate in the cytosol_0. N acetyl L glutamate 5 semialdehyde NADP plus 5 oxidoreductase phosphrylating, no gene assigned. PROTEIN_ASSOCIATION:AS40.fsa_assembly.RAST.CDS.2181
- H plus + NADH + Propanal <=> NAD + Optal in the cytosol_0. Propane 1 3 diol NAD plus 1 oxidoreductase, no gene assigned. PROTEIN_ASSOCIATION:(AS40.fsa_assembly.RAST.CDS.3163 or AS40.fsa_assembly.RAST.CDS.3598)
- 3 H plus + H2O + Allophanate => 2 CO2 + 2 NH3 in the cytosol_0. urea 1 carboxylate amidohydrolase, no gene assigned. PROTEIN_ASSOCIATION:(AS40.fsa_assembly.RAST.CDS.3384 and AS40.fsa_assembly.RAST.CDS.3383)
- H plus + 1 2 carboxyphenylamino 1 deoxyribulose 5 phosphate => CO2 + H2O + Indoleglycerol phosphate in the cytosol_0. 1 2 Carboxyphenylamino 1 deoxy D ribulose 5 phosphate carboxy lyasecyclizing, no gene assigned. PROTEIN_ASSOCIATION:AS40.fsa_assembly.RAST.CDS.663
- Indoleglycerol phosphate <=> Glyceraldehyde3 phosphate + indol in the cytosol_0. 1S 2R 1 C indol 3 ylglycerol 3 phosphate D glyceraldehyde 3 phosphate lyase, no gene assigned. PROTEIN_ASSOCIATION:(AS40.fsa_assembly.RAST.CDS.664 and AS40.fsa_assembly.RAST.CDS.666)
- Glyceraldehyde3 phosphate <=> Glycerone phosphate in the cytosol_0. D glyceraldehyde 3 phosphate aldose ketose isomerase, no gene assigned. PROTEIN_ASSOCIATION:AS40.fsa_assembly.RAST.CDS.170
- Sedoheptulose 1 7 bisphosphate <=> Glycerone phosphate + D Erythrose4 phosphate in the cytosol_0. Sedoheptulose 1 7 bisphosphate D glyceraldehyde 3 phosphate lyase, no gene assigned. PROTEIN_ASSOCIATION:AS40.fsa_assembly.RAST.CDS.1812
- D fructose 1 6 bisphosphate <=> Glycerone phosphate + Glyceraldehyde3 phosphate in the cytosol_0. D fructose 1 6 bisphosphate D glyceraldehyde 3 phosphate lyase glycerone phosphate forming, no gene assigned. PROTEIN_ASSOCIATION:AS40.fsa_assembly.RAST.CDS.1812
- D fructose 1 phosphate <=> Glycerone phosphate + D Glyceraldehyde in the cytosol_0. D Fructose 1 phosphate D glyceraldehyde 3 phosphate lyase, no gene assigned. PROTEIN_ASSOCIATION:AS40.fsa_assembly.RAST.CDS.1812
- Glycerone phosphate + Iminoaspartate => 2 H2O + Phosphate + Quinolinate in the cytosol_0. glycerone phosphate iminosuccinate alkyltransferase cyclizing, no gene assigned. PROTEIN_ASSOCIATION:AS40.fsa_assembly.RAST.CDS.1005
- H2O + Glycerone phosphate => Phosphate + Glycerone in the cytosol_0. Glycerone phosphate phosphohydrolase, no gene assigned. PROTEIN_ASSOCIATION:AS40.fsa_assembly.RAST.CDS.204
- L Rhamnulose 1 phosphate <=> Glycerone phosphate + L Lactaldehyde in the cytosol_0. L Rhamnulose 1 phosphate lactaldehyde lyase, no gene assigned. PROTEIN_ASSOCIATION:(AS40.fsa_assembly.RAST.CDS.3725 and AS40.fsa_assembly.RAST.CDS.3725)
- NAD + H2O + D Glyceraldehyde => 2 H plus + NADH + Glycerate in the cytosol_0. D Glyceraldehyde NAD plus oxidoreductase, no gene assigned. PROTEIN_ASSOCIATION:(AS40.fsa_assembly.RAST.CDS.1989 or AS40.fsa_assembly.RAST.CDS.2973)
- H plus + Pyruvate + 2 Oxobutyrate => CO2 + 2 Aceto 2 hydroxybutanoate in the cytosol_0. pyruvate 2 oxobutanoate acetaldehydetransferase decarboxylating, no gene assigned. PROTEIN_ASSOCIATION:(AS40.fsa_assembly.RAST.CDS.2164 or AS40.fsa_assembly.RAST.CDS.2163)
- H plus + R 4 Phosphopantothenoyl L cysteine => CO2 + Phosphopantetheine in the cytosol_0. N R 4 Phosphopantothenoyl L cysteine carboxy lyase, no gene assigned. PROTEIN_ASSOCIATION:AS40.fsa_assembly.RAST.CDS.3759
- ATP + Phosphopantetheine => PPi + Dephospho CoA in the cytosol_0. ATP pantetheine 4 phosphate adenylyltransferase, no gene assigned. PROTEIN_ASSOCIATION:AS40.fsa_assembly.RAST.CDS.2069
- ATP + Dephospho CoA => H plus + CoA + ADP in the cytosol_0. ATP dephospho CoA 3 phosphotransferase, no gene assigned. PROTEIN_ASSOCIATION:AS40.fsa_assembly.RAST.CDS.3753
- H plus + NADPH + L Glutamyl tRNA Glu <=> NADP + tRNA Glu + L Glutamate1 semialdehyde in the cytosol_0. L glutamate semialdehyde NADP plus oxidoreductaseL glutamyl tRNAGlu forming, no gene assigned. PROTEIN_ASSOCIATION:AS40.fsa_assembly.RAST.CDS.1642
- 5 Aminolevulinate <=> L Glutamate1 semialdehyde in the cytosol_0. S 4 Amino 5 oxopentanoate 4 5 aminomutase, no gene assigned. PROTEIN_ASSOCIATION:AS40.fsa_assembly.RAST.CDS.785
- Lipid IVA + CMP KDO <=> H plus + CMP + KDO lipid IVA in the cytosol_0. CMP 3 deoxy D manno oct 2 ulosonate lipid IVA 3 deoxy D manno oct 2 ulosonate transferase, no gene assigned. PROTEIN_ASSOCIATION:AS40.fsa_assembly.RAST.CDS.1671
- H plus + NADPH + ALCTT <=> NADP + 2 3 Dihydroxy isovalerate in the cytosol_0. 2 3 Dihydroxy 3 methylbutanoate NADP plus oxidoreductase isomerizing, no gene assigned. PROTEIN_ASSOCIATION:AS40.fsa_assembly.RAST.CDS.2165
- 2 3 Dihydroxy isovalerate => H2O + 3 Methyl 2 oxobutanoate in the cytosol_0. 2 3 Dihydroxy 3 methylbutanoate hydro lyase, no gene assigned. PROTEIN_ASSOCIATION:AS40.fsa_assembly.RAST.CDS.2162
- Acetyl CoA + H2O + 3 Methyl 2 oxobutanoate => H plus + CoA + 2 Isopropylmalate in the cytosol_0. acetyl CoA 3 methyl 2 oxobutanoate C acetyltransferase thioester hydrolysing carboxymethyl forming, no gene assigned. PROTEIN_ASSOCIATION:AS40.fsa_assembly.RAST.CDS.2193
- NAD + S Hydroxyoctanoyl CoA <=> H plus + NADH + 3 Oxooctanoyl CoA in the cytosol_0. S hydroxyoctanoyl CoA NAD plus oxidoreductase, no gene assigned. PROTEIN_ASSOCIATION:AS40.fsa_assembly.RAST.CDS.2218
- NADP + tetrahydrodipicolinate <=> H plus + NADPH + Dihydrodipicolinate in the cytosol_0. 2 3 4 5 Tetrahydrodipicolinate NADP plus oxidoreductase, no gene assigned. PROTEIN_ASSOCIATION:AS40.fsa_assembly.RAST.CDS.674
- Uridine + ITP <=> H plus + UMP + IDP in the cytosol_0. ITP uridine 5 phosphotransferase, no gene assigned. PROTEIN_ASSOCIATION:AS40.fsa_assembly.RAST.CDS.498
- H plus + NADH + 5 methyl trans hex 2 enoyl ACP => NAD + 5 methyl hexanoyl ACP in the cytosol_0. 5 methyl trans hex 2 enoyl ACP NAD plus oxidoreductase A specific, no gene assigned. PROTEIN_ASSOCIATION:AS40.fsa_assembly.RAST.CDS.3756
- NADP + Tetrahydrofolate <=> H plus + NADPH + Dihydrofolate in the cytosol_0. 5 6 7 8 tetrahydrofolate NADP plus oxidoreductase, no gene assigned. PROTEIN_ASSOCIATION:AS40.fsa_assembly.RAST.CDS.833
- H plus + NADPH + 3 Ketoglutaryl ACP methyl ester <=> NADP + 3 Hydroxyglutaryl ACP methyl ester in the cytosol_0. 3 oxo glutaryl acp methyl ester reductase, no gene assigned. PROTEIN_ASSOCIATION:AS40.fsa_assembly.RAST.CDS.3035
- 3 Hydroxyglutaryl ACP methyl ester => H2O + Enoylglutaryl ACP methyl esters in the cytosol_0. RXN 11477c, no gene assigned. PROTEIN_ASSOCIATION:AS40.fsa_assembly.RAST.CDS.3029
- H plus + NADPH + Enoylglutaryl ACP methyl esters <=> NADP + Glutaryl ACP methyl esters in the cytosol_0. RXN 11478c, no gene assigned. PROTEIN_ASSOCIATION:AS40.fsa_assembly.RAST.CDS.3756
- H2O + Precursor Z + 2 Thiocarboxylated MPT synthases <=> 4 H plus + Molybdopterin + 2 Thi S in the cytosol_0. rxn41896, no gene assigned. PROTEIN_ASSOCIATION:AS40.fsa_assembly.RAST.CDS.2850
- H plus + NADPH + Enoylpimeloyl ACP methyl esters <=> NADP + Pimelyl acyl carrier protein methyl ester in the cytosol_0. RXN 11482c, no gene assigned. PROTEIN_ASSOCIATION:AS40.fsa_assembly.RAST.CDS.3756
- Pyruvate + L Aspartate4 semialdehyde <=> H plus + H2O + 2S 4S 4 Hydroxy 2 3 4 5 tetrahydrodipicolinate in the cytosol_0. L aspartate 4 semialdehyde hydro lyase adding pyruvate and cyclizing 2S 4S 4 hydroxy 2 3 4 5 tetrahydrodipicolinate forming, no gene assigned. PROTEIN_ASSOCIATION:(AS40.fsa_assembly.RAST.CDS.3762 or AS40.fsa_assembly.RAST.CDS.2014)
- NADP + H2O + tetrahydrodipicolinate <=> H plus + NADPH + 2S 4S 4 Hydroxy 2 3 4 5 tetrahydrodipicolinate in the cytosol_0. 2 3 4 5 tetrahydrodipicolinate NADP plus 4 oxidoreductase, no gene assigned. PROTEIN_ASSOCIATION:AS40.fsa_assembly.RAST.CDS.674
- H plus + Molybdate + Adenylated molybdopterin => AMP + H2O + Molybdoenzyme molybdenum cofactor in the cytosol_0. adenylyl molybdopterin molybdate molybdate transferase AMP forming, no gene assigned. PROTEIN_ASSOCIATION:AS40.fsa_assembly.RAST.CDS.2855
- H plus + 2 H2O + 2 2R 5Z 2 Carboxy 4 methylthiazol 52H ylideneethyl phosphate + Thi S => 1 deoxy D xylulose5 phosphate + Iminoglycine + Thiocarboxyadenylated ThiS Proteins in the cytosol_0. thiazole synthase, no gene assigned. PROTEIN_ASSOCIATION:AS40.fsa_assembly.RAST.CDS.2469
- H plus + H2O + 2 5 diamino 6 ribitylamino 43H pyrimidinone 5 phosphate => NH3 + 5 Amino 6 5 phosphoribitylaminouracil in the cytosol_0. 2 5 diamino 6 ribitylamino 43H pyrimidinone 5 phosphate deaminase, no gene assigned. PROTEIN_ASSOCIATION:AS40.fsa_assembly.RAST.CDS.3772
- H plus + L Alanine + Pimelyl acyl carrier protein => CO2 + ACP + 8 Amino 7 oxononanoate in the cytosol_0. RXN 11484c, no gene assigned. PROTEIN_ASSOCIATION:AS40.fsa_assembly.RAST.CDS.1227
- H plus + NADH + 2S 4S 4 Hydroxy 2 3 4 5 tetrahydrodipicolinate => NAD + H2O + tetrahydrodipicolinate in the cytosol_0. 2 3 4 5 tetrahydrodipicolinate NAD plus 4 oxidoreductase, no gene assigned. PROTEIN_ASSOCIATION:AS40.fsa_assembly.RAST.CDS.674
- H2O + Succinyl CoA + tetrahydrodipicolinate => CoA + N Succinyl L 2 amino 6 oxopimelate in the cytosol_0. Succinyl CoA 2 3 4 5 tetrahydropyridine 2 6 dicarboxylate N succinyltransferase, no gene assigned. PROTEIN_ASSOCIATION:AS40.fsa_assembly.RAST.CDS.2431
- L Glutamate + N Succinyl L 2 amino 6 oxopimelate => 2 Oxoglutarate + N Succinyl L 2 6 diaminopimelate in the cytosol_0. N Succinyl L 2 6 diaminoheptanedioate 2 oxoglutarate amino transferase, no gene assigned. PROTEIN_ASSOCIATION:Unknown
- 2 Oxoglutarate + Ornithine <=> L Glutamate + L Glutamate5 semialdehyde in the cytosol_0. L Ornithine 2 oxo acid aminotransferase, no gene assigned. PROTEIN_ASSOCIATION:AS40.fsa_assembly.RAST.CDS.2763
- 2 Oxoglutarate + phosphoserine <=> L Glutamate + 3 Phosphonooxypyruvate in the cytosol_0. 3 Phosphoserine 2 oxoglutarate aminotransferase, no gene assigned. PROTEIN_ASSOCIATION:AS40.fsa_assembly.RAST.CDS.2946
- Dihydropteroate + ATP + L Glutamate => H plus + ADP + Phosphate + Dihydrofolate in the cytosol_0. 7 8 dihydropteroate L glutamate ligase ADP forming, no gene assigned. PROTEIN_ASSOCIATION:(AS40.fsa_assembly.RAST.CDS.1962 and AS40.fsa_assembly.RAST.CDS.1962)
- H plus + NADPH + 3 Ketopimeloyl ACP methyl esters <=> NADP + 3 hydroxypimeloyl ACP methyl esters in the cytosol_0. 3 oxo pimeloyl acp methyl ester reductase, no gene assigned. PROTEIN_ASSOCIATION:AS40.fsa_assembly.RAST.CDS.3035
- 3 hydroxypimeloyl ACP methyl esters => H2O + Enoylpimeloyl ACP methyl esters in the cytosol_0. RXN 11481c, no gene assigned. PROTEIN_ASSOCIATION:AS40.fsa_assembly.RAST.CDS.3029
- H plus + ATP + dTMP => ADP + dTDP in the cytosol_0. ATP dTMP phosphotransferase, no gene assigned. PROTEIN_ASSOCIATION:Unknown
- ATP + dTDP <=> ADP + TTP in the cytosol_0. ATP dTDP phosphotransferase, no gene assigned. PROTEIN_ASSOCIATION:AS40.fsa_assembly.RAST.CDS.692
- NAD + TTP => H plus + NADP + dTDP in the cytosol_0. NAD kinase dTTP, no gene assigned. PROTEIN_ASSOCIATION:AS40.fsa_assembly.RAST.CDS.1845
- H plus + 3 Octaprenyl 4 hydroxybenzoate => CO2 + 2 Octaprenylphenol in the cytosol_0. 3 octaprenyl 4 hydroxybenzoate carboxy lyase, no gene assigned. PROTEIN_ASSOCIATION:Unknown
- O2 + 2 2 Octaprenylphenol => 2 2 Octaprenyl 6 hydroxyphenol in the cytosol_0. 2 octaprenylphenol hydroxylase, no gene assigned. PROTEIN_ASSOCIATION:Unknown
- S Adenosyl L methionine + 2 Octaprenyl 6 hydroxyphenol => H plus + S Adenosyl homocysteine + 2 Octaprenyl 6 methoxyphenol in the cytosol_0. S adenosyl L methionine 3 all trans octaprenylbenzene 1 2 diol 2 O methyltransferase, no gene assigned. PROTEIN_ASSOCIATION:Unknown
- H plus + NADPH + O2 + 2 Octaprenyl 3 methyl 6 methoxy 1 4 benzoquinone => NADP + H2O + 2 Octaprenyl 3 methyl 5 hydroxy 6 methoxy 1 4 benzoquinone in the cytosol_0. 2 Octaprenyl 3 methyl 6 methoxy 1 4 benzoquinone NADPH2 oxygen oxidoreductase, no gene assigned. PROTEIN_ASSOCIATION:Unknown
- S Adenosyl L methionine + 2 Octaprenyl 3 methyl 5 hydroxy 6 methoxy 1 4 benzoquinone => H plus + Ubiquinone 8 + S Adenosyl homocysteine in the cytosol_0. R05614, no gene assigned. PROTEIN_ASSOCIATION:Unknown
- 4 H plus + dTDP rhamnose + kdo phospho heptosyl phospho heptosyl heptosyl kdo2 lipidA => dTDP + inner core oligosaccharide lipid A in the cytosol_0. rhamnosyltransferase I LPS core biosynthesis, no gene assigned. PROTEIN_ASSOCIATION:Unknown
- UDP glucose + inner core oligosaccharide lipid A => 4 H plus + UDP + glucosyl inner core oligosaccharide lipid A in the cytosol_0. glucosyltransferase I LPS core synthesis, no gene assigned. PROTEIN_ASSOCIATION:Unknown
- UDP glucose + glucosyl inner core oligosaccharide lipid A => UDP + galactosyl glucosyl inner core oligosaccharide lipid A in the cytosol_0. galactosyltransferase I LPS core synthesis, no gene assigned. PROTEIN_ASSOCIATION:Unknown
- UDP glucose + galactosyl glucosyl inner core oligosaccharide lipid A => UDP + glucosyl galactosyl glucosyl inner core oligosaccharide lipid A in the cytosol_0. glucosyltransferase II LPS core synthesis, no gene assigned. PROTEIN_ASSOCIATION:Unknown
- UDP glucose + glucosyl galactosyl glucosyl inner core oligosaccharide lipid A => UDP + glucosyl glucosyl galactosyl glucosyl inner core oligosaccharide lipid A in the cytosol_0. glucosyltransferase III LPS core synthesis, no gene assigned. PROTEIN_ASSOCIATION:Unknown
- glucosyl glucosyl galactosyl glucosyl inner core oligosaccharide lipid A + ADP L glycero D manno heptose => ADP + core oligosaccharide lipid A in the cytosol_0. heptosyltransferase IV LPS core synthesis, no gene assigned. PROTEIN_ASSOCIATION:Unknown
- NADPH + O2 + 2 Octaprenyl 6 methoxyphenol => H plus + NADP + H2O + 2 Octaprenyl 6 methoxy 1 4 benzoquinone in the cytosol_0. R04989, no gene assigned. PROTEIN_ASSOCIATION:Unknown
- S Adenosyl L methionine + 2 Octaprenyl 6 methoxy 1 4 benzoquinone => H plus + S Adenosyl homocysteine + 2 Octaprenyl 3 methyl 6 methoxy 1 4 benzoquinone in the cytosol_0. AS40_Kbase.sbml_R_rxn03397_c0, no gene assigned. PROTEIN_ASSOCIATION:AS40.fsa_assembly.RAST.CDS.1817
- Glucose 1 phosphate + TTP => PPi + dTDPglucose in the cytosol_0. dTTP alpha D glucose 1 phosphate thymidylyltransferase, no gene assigned. PROTEIN_ASSOCIATION:(AS40.fsa_assembly.RAST.CDS.1248 or AS40.fsa_assembly.RAST.CDS.1286)
- dTDPglucose => H2O + dTDP 4 oxo 6 deoxy D glucose in the cytosol_0. dTDPglucose 4 6 hydro lyase, no gene assigned. PROTEIN_ASSOCIATION:AS40.fsa_assembly.RAST.CDS.1247
- dTDP 4 oxo 6 deoxy D glucose <=> dTDP 4 oxo L rhamnose in the cytosol_0. dTDP 4 dehydro 6 deoxy D glucose 3 5 epimerase, no gene assigned. PROTEIN_ASSOCIATION:AS40.fsa_assembly.RAST.CDS.1249
- Cytidine + TTP => H plus + CMP + dTDP in the cytosol_0. dTTP cytidine 5 phosphotransferase, no gene assigned. PROTEIN_ASSOCIATION:AS40.fsa_assembly.RAST.CDS.498
- H2O + TTP => PPi + 2 H plus + dTMP in the cytosol_0. RXN0 5107c, no gene assigned. PROTEIN_ASSOCIATION:AS40.fsa_assembly.RAST.CDS.62
- H2O + dTMP => Phosphate + Thymidine in the cytosol_0. Thymidylate 5 phosphohydrolase, no gene assigned. PROTEIN_ASSOCIATION:((AS40.fsa_assembly.RAST.CDS.3765 or AS40.fsa_assembly.RAST.CDS.3764) or AS40.fsa_assembly.RAST.CDS.1770 or AS40.fsa_assembly.RAST.CDS.3230)
- ATP + Thymidine => H plus + ADP + dTMP in the cytosol_0. ATP thymidine 5 phosphotransferase, no gene assigned. PROTEIN_ASSOCIATION:AS40.fsa_assembly.RAST.CDS.1174
- ATP + L Glutamate + Tetrahydrofolate => H plus + ADP + Phosphate + THF L glutamate in the cytosol_0. Tetrahydrofolate L glutamate gamma ligase ADP forming, no gene assigned. PROTEIN_ASSOCIATION:AS40.fsa_assembly.RAST.CDS.1962
- 2 Oxoglutarate + 4 Phosphonooxy threonine <=> L Glutamate + 2 Oxo 3 hydroxy 4 phosphobutanoate in the cytosol_0. O Phospho 4 hydroxy L threonine 2 oxoglutarate aminotransferase, no gene assigned. PROTEIN_ASSOCIATION:AS40.fsa_assembly.RAST.CDS.2946
- Molybdopterin + 2 MPT Synthases => H2O + Precursor Z + 2 Thiocarboxylated MPT synthases in the cytosol_0. thiocarboxylated molybdopterin synthase cyclic pyranopterin monophosphate sulfurtransferase, no gene assigned. PROTEIN_ASSOCIATION:AS40.fsa_assembly.RAST.CDS.2850
- H2O + 8S 3 8 cyclo 7 8 dihydroguanosine 5 triphosphate <=> PPi + Precursor Z in the cytosol_0. rxn45996, no gene assigned. PROTEIN_ASSOCIATION:AS40.fsa_assembly.RAST.CDS.2849
- ATP + Molybdopterin <=> PPi + Adenylated molybdopterin in the cytosol_0. ATP molybdopterin adenylyltransferase, no gene assigned. PROTEIN_ASSOCIATION:AS40.fsa_assembly.RAST.CDS.2849
- ATP + IDP <=> ADP + ITP in the cytosol_0. ATP IDP phosphotransferase, no gene assigned. PROTEIN_ASSOCIATION:AS40.fsa_assembly.RAST.CDS.692
- H2O + ITP => PPi + 2 H plus + IMP in the cytosol_0. Inosine 5 triphosphate pyrophosphohydrolase, no gene assigned. PROTEIN_ASSOCIATION:AS40.fsa_assembly.RAST.CDS.39
- IMP + H2O <=> FAICAR in the cytosol_0. IMP 1 2 hydrolase decyclizing, no gene assigned. PROTEIN_ASSOCIATION:AS40.fsa_assembly.RAST.CDS.1706
- Undecaprenylphosphate + UDPMurAcoyl L Ala D gamma Glu L Lys D Ala D Ala <=> UMP + MurAcoyl L Ala D gamma Glu L Lys D Ala D Ala diphospho undecaprenol in the cytosol_0. UDPMurAcoyl L Ala D gamma Glu L Lys D Ala D Ala undecaprenyl phosphate phospho N acetylmuramoyl pentapeptide transferase, no gene assigned. PROTEIN_ASSOCIATION:AS40.fsa_assembly.RAST.CDS.1781
- H2O + UMP => Phosphate + Uridine in the cytosol_0. Uridine 5 monophosphate phosphohydrolase, no gene assigned. PROTEIN_ASSOCIATION:((AS40.fsa_assembly.RAST.CDS.3764 or AS40.fsa_assembly.RAST.CDS.3765) or AS40.fsa_assembly.RAST.CDS.1770 or AS40.fsa_assembly.RAST.CDS.3230)
- Uridine + UTP => H plus + UDP + UMP in the cytosol_0. UTP uridine 5 phosphotransferase, no gene assigned. PROTEIN_ASSOCIATION:AS40.fsa_assembly.RAST.CDS.498
- 45 UDPglucuronate + 45 UDP N acetyl D galactosamine <=> 45 UDP + 45 UMP + teichuronic acid GlcA plus GalNac 45 repeating unit in the cytosol_0. teichuronic acid n45 unlinked GalNAc GlcA repeated, no gene assigned. PROTEIN_ASSOCIATION:(AS40.fsa_assembly.RAST.CDS.563 or AS40.fsa_assembly.RAST.CDS.1266)
- UDP N acetylglucosamine + Undecaprenylphosphate <=> UMP + Undecaprenyl diphospho N acetyl glucosamine in the cytosol_0. UDP N acetyl D glucosamine undecaprenyl phosphate N acetyl D glucosamine phosphotransferase, no gene assigned. PROTEIN_ASSOCIATION:AS40.fsa_assembly.RAST.CDS.490
- Undecaprenylphosphate + UDP N acetylmuramoyl L alanyl D glutamyl 6 carboxy L lysyl D alanyl D alanine <=> Undecaprenyl diphospho N acetylmuramoyl L alanyl D glutamyl meso 2 6 diaminopimeloyl D alanyl D alanine + UMP in the cytosol_0. UDP N acetylmuramoyl L alanyl gamma D glutamyl meso 2 6 diaminopimeloyl D alanyl D alanine undecaprenyl phosphate phospho N acetylmuramoyl pentapeptide transferase, no gene assigned. PROTEIN_ASSOCIATION:AS40.fsa_assembly.RAST.CDS.1781
- UDP N acetylglucosamine + Undecaprenyl diphospho N acetylmuramoyl L alanyl D glutamyl meso 2 6 diaminopimeloyl D alanyl D alanine <=> UDP + Undecaprenyl diphospho N acetylmuramoyl N acetylglucosamine L ala D glu meso 2 6 diaminopimeloyl D ala D ala in the cytosol_0. UDP N acetyl D glucosamine undecaprenyl diphospho N acetylmuramoyl L alanyl gamma D glutamyl meso 2 6 diaminopimeloyl D alanyl D alanine 4 beta N acetylglucosaminlytransferase, no gene assigned. PROTEIN_ASSOCIATION:(AS40.fsa_assembly.RAST.CDS.1784 or AS40.fsa_assembly.RAST.CDS.1528)
- Undecaprenyl diphospho N acetylmuramoyl N acetylglucosamine L ala D glu meso 2 6 diaminopimeloyl D ala D ala + Peptidoglycan polymer n 1 subunits <=> Bactoprenyl diphosphate + Peptidoglycan polymer n subunits in the cytosol_0. Peptidoglycan subunit synthesis, no gene assigned. PROTEIN_ASSOCIATION:(AS40.fsa_assembly.RAST.CDS.1095 or AS40.fsa_assembly.RAST.CDS.1427)
- H2O + Bactoprenyl diphosphate => 2 H plus + Phosphate + Undecaprenylphosphate in the cytosol_0. undecaprenyl diphosphate phosphohydrolase, no gene assigned. PROTEIN_ASSOCIATION:AS40.fsa_assembly.RAST.CDS.1504
- UDP N acetyl D mannosamine + Undecaprenyl diphospho N acetyl glucosamine <=> UDP + N Acetyl beta D mannosaminyl 1 4 N acetyl D glucosaminyldiphosphoundecaprenol in the cytosol_0. UDP N acetyl D mannosamine N acetyl beta D glucosaminyldiphosphoundecaprenol beta 1 4 N acetylmannosaminyltransferase, no gene assigned. PROTEIN_ASSOCIATION:AS40.fsa_assembly.RAST.CDS.489
- GTP + Uridine => H plus + GDP + UMP in the cytosol_0. GTP uridine 5 phosphotransferase, no gene assigned. PROTEIN_ASSOCIATION:AS40.fsa_assembly.RAST.CDS.498
- ATP + Uridine => H plus + ADP + UMP in the cytosol_0. ATP uridine 5 phosphotransferase, no gene assigned. PROTEIN_ASSOCIATION:AS40.fsa_assembly.RAST.CDS.498
- UDP N acetylglucosamine + MurAcoyl L Ala D gamma Glu L Lys D Ala D Ala diphospho undecaprenol <=> UDP + Undecaprenyl diphospho N acetylmuramoyl N acetylglucosamine L alanyl gamma D glutamyl L lysyl D alanyl D alanine in the cytosol_0. UDP N acetyl D glucosamine N acetyl alpha D muramyloyl L Ala gamma D Glu L Lys D Ala D Ala diphosphoundecaprenol 4 beta N acetylglucosaminlytransferase, no gene assigned. PROTEIN_ASSOCIATION:(AS40.fsa_assembly.RAST.CDS.1784 or AS40.fsa_assembly.RAST.CDS.1528)